Th2_Cell_SpecificModel (HelikarLab/COMO): Citric acid cycle
Organism: Homo sapiens
19 reactions and 26 genes.

1. ATP-Citrate Lyase (ACITL), EC 2.3.3.8
   ATP + Citrate + CoA -> Acetyl Coenzyme A + ADP + Oxaloacetate + Orthophosphate  (cytoplasm)
   Genes: ACLY
   Note: ATP dependent citrate lyase.  Reaction is reversible in KEGG (new EC 2.3.3.8) NCD

2. Malate Dehydrogenase (MDH), EC 1.1.1.37
   (S)-Malate + NAD+ <-> H+ + NADH + Oxaloacetate  (cytoplasm)
   Genes: MDH1B or MDH1

3. Aconitase (ACONT), EC 4.2.1.3
   Citrate <-> Isocitric Acid  (cytoplasm)
   Genes: IREB2 or ACO1
   Note: SMP. Biochemical

4. Isocitrate Dehydrogenase (NADP) (ICDHy), EC 1.1.1.42
   Isocitric Acid + NADP+ -> 2-Oxoglutarate + CO2 + NADPH  (cytoplasm)
   Genes: IDH1
   Note: Two reactions (ICDH1 and ICDH2) for isocitrate dehydrogenase

5. Citrate Lyase (CITL), EC 4.1.3.6
   Citrate -> Acetate + Oxaloacetate  (cytoplasm)
   Genes: CLYBL

6. Fumarase (FUM), EC 4.2.1.2
   Fumarate + H2O <-> (S)-Malate  (cytoplasm)
   Genes: FH

7. Isocitrate Dehydrogenase (NADP+) (ICDHyp), EC 1.1.1.42
   Isocitric Acid + NADP+ -> 2-Oxoglutarate + CO2 + NADPH  (peroxisome)
   Genes: IDH1
   Note: Strathern indicates this reaction as irreversible. It may be reversible. Location is the peroxisomal matrix (MIPS). IF

8. Malate Dehydrogenase, Peroxisomal (MDHx)
   (S)-Malate + NAD+ <-> H+ + NADH + Oxaloacetate  (peroxisome)
   Note: added during gap filling. Assumption that such a reaction can exist. Mamalian peroxisome do not contain malate dehydrogenase.

9. Succinate:Ubiquinone Oxidoreductase (r0509), EC 1.3.5.1
   Ubiquinone-10 + Succinate -> Fumarate + Ubiquinol-10  (mitochondrion)
   Genes: (SDHA) and (SDHB) and (SDHC) and (SDHD)

10. Fumarase, Mitochondrial (FUMm), EC 4.2.1.2
   Fumarate + H2O <-> (S)-Malate  (mitochondrion)
   Genes: FH
   Note: IF. Biochemical

11. Malate Dehydrogenase, Mitochondrial (MDHm), EC 1.1.1.37
   (S)-Malate + NAD+ <-> H+ + NADH + Oxaloacetate  (mitochondrion)
   Genes: MDH2 or MDH1
   Note: IF. Biochemical

12. Citrate Synthase (CSm), EC 2.3.3.1, 2.3.3.16, 2.3.3.3
   Acetyl Coenzyme A + H2O + Oxaloacetate -> Citrate + CoA + H+  (mitochondrion)
   Genes: CS
   Note: IF old EC number (4.1.3.7) is obsolete -- transferred to 2.3.3.1 NCD. Biochemical

13. Aconitate Hydratase (ACONTm), EC 4.2.1.3
   Citrate <-> Isocitric Acid  (mitochondrion)
   Genes: ACO2 or ACO1
   Note: IF. Biochemical

14. Isocitrate Dehydrogenase (NAD+) (ICDHxm), EC 1.1.1.41
   Isocitric Acid + NAD+ -> 2-Oxoglutarate + CO2 + NADH  (mitochondrion)
   Genes: (IDH3G) and (IDH3B) and (IDH3A)
   Note: The reaction may be reversible. Strathern shows the reactions as irreversible. IF. Biochemical, Genetic

15. 2-Oxoglutarate Dehydrogenase (AKGDm), EC 1.2.1.52, 1.2.4.2, 1.8.1.4
   2-Oxoglutarate + CoA + NAD+ -> CO2 + NADH + Succinyl Coenzyme A  (mitochondrion)
   Genes: (OGDH) and (DLD) and (PDHX) and (DLST)
   Note: EC taken from Ligand TV. Genetic

16. Succinate- Coenzyme A Ligase (GDP-Forming) (SUCOAS1m), EC 6.2.1.4
   CoA + GTP + Succinate <-> GDP + Orthophosphate + Succinyl Coenzyme A  (mitochondrion)
   Genes: (SUCLG1) and (SUCLG2)

17. Succinate- Coenzyme A Ligase (ADP-Forming) (SUCOASm), EC 6.2.1.5
   ATP + CoA + Succinate <-> ADP + Orthophosphate + Succinyl Coenzyme A  (mitochondrion)
   Genes: (SUCLG1) and (SUCLA2)
   Note: MIPS: cofactor ATP IF changed EC from 6.2.1.4 to 6.2.1.5 - NCD

18. Isocitrate Dehydrogenase (NADP+) (ICDHyrm), EC 1.1.1.42
   Isocitric Acid + NADP+ <-> 2-Oxoglutarate + CO2 + NADPH  (mitochondrion)
   Genes: IDH2
   Note: The reaction may be reversible. Strathern shows the reaction as irreversible. IF

19. Succinate Dehydrogenase (SUCD1m), EC 1.3.99.1
   FAD + Succinate <-> FADH2 + Fumarate  (mitochondrion)
   Genes: (SDHA) and (SDHD) and (SDHC) and (SDHB)
   Note: NCD. Biochemical, Genetic